blankName (saracardoso/Metabolic_Models): Heme synthesis
Organism: Homo sapiens
4 reactions and 2 genes.

1. Protoporphyrinogen Oxidase, Mitochondrial, EC 1.3.3.4
   3 O2 + 2 protoporphyrinogen IX -> 6 H2O + 2 protoporphyrin  (mitochondria)
   Genes: PPOX
   Evidence: PMID 8771201
   MetaNetX MNXR103128 Closed in the default model.

2. Ferrochelatase, Mitochondrial, EC 4.99.1.1
   Fe2+ + protoporphyrin -> 2 H+ + heme  (mitochondria)
   Genes: FECH
   Evidence: PMID 7983009
   Rhea 22586, 22584; MetaNetX MNXR99471

3. Protoporphyrinogen Oxidase (Aerobic)
   1.5 O2 + protoporphyrinogen IX -> 3 H2O + protoporphyrin  (cytosol)
   Evidence: PMID 21749716
   MetaNetX MNXR103128 Closed in the default model.

4. Ferrochelatase, Cytosol
   Fe2+ + protoporphyrin -> 2 H+ + heme  (cytosol)
   Evidence: PMID 21749716
   MetaNetX MNXR99471 Closed in the default model.